One subsystem of AGORA2 Escherichia coli DEC1B, a genome-scale metabolic model of Escherichia coli DEC1B, version 2.01: 31 reactions and 49 genes.

1. 5-dehydro-D-gluconate reductase, EC 1.1.1.69
   5-Dehydro-D-gluconate + H+ + NADPH <-> D-gluconate + NADP+  (cytosol)
   Genes: BC88_RS01070 or WP_000998695.1

2. Gluconate dehydratase, EC 4.2.1.39
   D-gluconate -> 2-Dehydro-3-deoxy-D-gluconate + H2O  (cytosol)
   Genes: WP_001273783.1

3. gluconokinase, EC 2.7.1.12
   ATP + D-gluconate -> 6-Phospho-D-gluconate + ADP + H+  (cytosol)
   Genes: (WP_000108320.1 or BC88_RS01060 or BC88_RS05990) or (WP_000108320.1 or BC88_RS01060 or BC88_RS05990)

4. 6-phosphogluconate dehydratase, EC 4.2.1.12
   6-Phospho-D-gluconate -> 2-Dehydro-3-deoxy-D-gluconate 6-phosphate + H2O  (cytosol)
   Genes: 868134.3.2150_2.peg

5. 2-dehydro-3-deoxy-phosphogluconate aldolase, EC 4.1.2.14
   2-Dehydro-3-deoxy-D-gluconate 6-phosphate -> Glyceraldehyde 3-phosphate + Pyruvate  (cytosol)

6. 2-Deoxy-D-ribose-5-phosphate acetaldehyde-lyase, EC 4.1.2.4
   2-deoxy-D-ribose 5-phosphate(2-) <-> Acetaldehyde + Glyceraldehyde 3-phosphate  (cytosol)
   Genes: BC88_RS23685

7. Transaldolase, EC 2.2.1.2
   Glyceraldehyde 3-phosphate + Sedoheptulose 7-phosphate <-> D-Erythrose 4-phosphate + D-Fructose 6-phosphate  (cytosol)
   Genes: 868134.3.2821_41.peg or 868134.3.47_41.peg

8. Sedoheptulose 1,7-bisphosphate D-glyceraldehyde-3-phosphate-lyase, EC 4.1.2.13
   Sedoheptulose 1,7-bisphosphate <-> Dihydroxyacetone phosphate + D-Erythrose 4-phosphate  (cytosol)
   Genes: BC88_RS08865 or BC88_RS12800 or WP_000440775.1

9. Transketolase, EC 2.2.1.1
   D-Erythrose 4-phosphate + D-xylulose 5-phosphate(2-) <-> D-Fructose 6-phosphate + Glyceraldehyde 3-phosphate  (cytosol)
   Genes: 868134.3.2822_42.peg or 868134.3.3335_42.peg or 868134.3.4437_42.peg

10. D-xylulose-5-phosphate:thiamin diphosphate glycolaldehydetransferase
   H+ + Thiamine diphosphate + D-xylulose 5-phosphate(2-) <-> alpha,beta-Dihydroxyethyl-ThDP + Glyceraldehyde 3-phosphate  (cytosol)
   Genes: WP_000006814.1

11. Transketolase, EC 2.2.1.1
   alpha-D-Ribose 5-phosphate + D-xylulose 5-phosphate(2-) <-> Glyceraldehyde 3-phosphate + Sedoheptulose 7-phosphate  (cytosol)
   Genes: 868134.3.2822_42.peg or 868134.3.3335_42.peg or 868134.3.4437_42.peg

12. ATPSedoheptulose 7-phosphate 1-phosphotransferase, EC 2.7.1.11
   ATP + Sedoheptulose 7-phosphate -> ADP + H+ + Sedoheptulose 1,7-bisphosphate  (cytosol)
   Genes: BC88_RS03305

13. Phosphogluconate Dehydrogenase, EC 1.1.1.351, 1.1.1.44
   6-Phospho-D-gluconate + NADP+ -> CO2 + NADPH + D-ribulose 5-phosphate(2-)  (cytosol)
   Genes: 868134.3.2363_18.peg

14. Ribulose 5-Phosphate 3-Epimerase, EC 5.1.3.1
   D-ribulose 5-phosphate(2-) <-> D-xylulose 5-phosphate(2-)  (cytosol)
   Genes: WP_000816280.1 or BC88_RS06250

15. Ribose-5-Phosphate Isomerase, EC 5.3.1.6
   alpha-D-Ribose 5-phosphate <-> D-ribulose 5-phosphate(2-)  (cytosol)

16. Deoxyribokinase, EC 2.7.1.15
   ATP + 2-deoxy-D-ribose -> 2-deoxy-D-ribose 5-phosphate(2-) + ADP + H+  (cytosol)
   Genes: BC88_RS04215 or WP_000196715.1 or WP_001339851.1

17. 2-Deoxy-D-Ribose 1-Phosphate 1, 5-Phosphomutase Ec:5.4.2.7
   2-Deoxy-D-ribose 1-phosphate <-> 2-deoxy-D-ribose 5-phosphate(2-)  (cytosol)
   Genes: (BC88_RS23675 or WP_000090650.1 or WP_000816471.1) or BC88_RS01685

18. glucose 6-phosphate dehydrogenase
   D-Glucose 6-phosphate + NADP+ -> 6-phospho-D-glucono-1,5-lactone + H+ + NADPH  (cytosol)
   Genes: BC88_RS14140 or WP_000301727.1

19. 6-Phosphogluconolactonase, EC 3.1.1.31
   6-phospho-D-glucono-1,5-lactone + H2O -> 6-Phospho-D-gluconate + H+  (cytosol)
   Genes: 868134.3.782_32.peg

20. Glucose dehydrogenase (ubiquinone-8 as acceptor), periplasmatic
   D-glucose [periplasm] + H2O [periplasm] + Ubiquinone-8 [cytosol] -> D-gluconate [periplasm] + H+ [periplasm] + Ubiquinol-8 [cytosol]

21. beta-D-Glucose:quinone 1-oxoreductase (menaquinone)
   beta D-glucose + Menaquinone 8 <-> Gluconolactone + Menaquinol 8  (cytosol)
   Genes: 868134.3.171_17.peg

22. beta-D-Glucose:quinone 1-oxoreductase (ubiquinone), irreversible
   beta D-glucose + Ubiquinone-8 -> Gluconolactone + Ubiquinol-8  (cytosol)
   Genes: 868134.3.171_17.peg

23. ATP:Sedoheptulose 1-Phosphotransferase, EC 2.7.1.3
   Sedoheptulose + ATP <-> Sedoheptulose 1-phosphate + ADP + H+  (cytosol)
   Genes: BC88_RS02935

24. L-idonate 5-dehydrogenase, EC 1.1.1.264
   5-Dehydro-D-gluconate + H+ + NADH <-> L-Idonate + NAD+  (cytosol)
   Genes: (BC88_RS01065 or WP_001197411.1) or (BC88_RS01065 or WP_001197411.1)

25. L-indonate 5-dehydrogenase (NADP), EC 1.1.1.264
   5-Dehydro-D-gluconate + H+ + NADPH -> L-Idonate + NADP+  (cytosol)
   Genes: (WP_001197411.1 or BC88_RS01065) or (WP_001197411.1 or BC88_RS01065)

26. Phosphopentomutase, EC 5.4.2.-, 5.4.2.2, 5.4.2.7
   alpha-D-Ribose 1-phosphate <-> alpha-D-Ribose 5-phosphate  (cytosol)
   Genes: (WP_000816471.1 or WP_000090650.1 or BC88_RS23675) or (WP_000775765.1 or BC88_RS16560) or BC88_RS01685

27. Phosphoribosylpyrophosphate Synthetase, EC 2.7.6.1
   ATP + alpha-D-Ribose 5-phosphate <-> AMP + H+ + 5-Phospho-alpha-D-ribose 1-diphosphate  (cytosol)
   Genes: (BC88_RS17415 or WP_001298109.1) or WP_000226819.1

28. Ribokinase, EC 2.7.1.15
   ATP + D-ribose -> ADP + H+ + alpha-D-Ribose 5-phosphate  (cytosol)
   Genes: WP_000196715.1 or WP_001339851.1 or BC88_RS04215

29. D-Ribulokinase, EC 2.7.1.47
   ATP + D-ribulose -> ADP + H+ + D-ribulose 5-phosphate(2-)  (cytosol)
   Genes: (BC88_RS23285 or WP_000951866.1) or (BC88_RS12840 or BC88_RS12845 or BC88_RS12835) or (BC88_RS12765 or WP_001195612.1)

30. L-ribulokinase (L-ribulose), EC 2.7.1.16
   ATP + L-Ribulose -> ADP + H+ + L-Ribulose 5-phosphate  (cytosol)
   Genes: BC88_RS23285 or WP_000951866.1

31. Xylulokinase, EC 2.7.1.17
   ATP + D-xylulose -> ADP + H+ + D-xylulose 5-phosphate(2-)  (cytosol)
   Genes: BC88_RS12870 or BC88_RS05315

Genes: BC88_RS01070, WP_000998695.1, BC88_RS04215, WP_000196715.1, WP_001339851.1, BC88_RS23685, 868134.3.2150_2.peg, BC88_RS08865, BC88_RS12800, WP_000440775.1, BC88_RS14140, WP_000301727.1, WP_001273783.1, 868134.3.2363_18.peg, WP_000108320.1, BC88_RS01060, BC88_RS05990, 868134.3.171_17.peg, BC88_RS02935, BC88_RS01065, WP_001197411.1, BC88_RS03305, 868134.3.782_32.peg, WP_000816471.1, WP_000090650.1, BC88_RS23675, WP_000775765.1, BC88_RS16560, BC88_RS01685, BC88_RS17415, WP_001298109.1, WP_000226819.1, BC88_RS23285, WP_000951866.1, BC88_RS12840, BC88_RS12845, BC88_RS12835, BC88_RS12765, WP_001195612.1, WP_000816280.1, BC88_RS06250, 868134.3.2821_41.peg, 868134.3.47_41.peg, WP_000006814.1, 868134.3.2822_42.peg, 868134.3.3335_42.peg, 868134.3.4437_42.peg, BC88_RS12870, BC88_RS05315

Subsystem: Pentose phosphate pathway